One subsystem of HOT1A3_RAST_annotation_gapfill_model_SEED_model (wosnat/HOT1A3-model), a genome-scale metabolic model of an organism or community that the file does not name: 9 reactions and 7 genes.
The model file names no subsystems; reactions are grouped by the subsystem or pathway that their identifiers have in BiGG, VMH, KEGG or MetaCyc, so a group may be only a fragment of its pathway.

- L-2-Amino-6-oxopimelate -> H2O + H+ + tetrahydrodipicolinate in the cytosol_0. rxn03012 (EC 3.5.99.-), encoded by unknown gene.
- H2O + Succinyl-CoA + tetrahydrodipicolinate -> CoA + N-Succinyl-L-2-amino-6-oxopimelate in the cytosol_0. Succinyl CoA 2 3 4 5 tetrahydropyridine 2 6 dicarboxylate N succinyltransferase (EC 2.3.1.117), encoded by ACZ81_RS04815.
- N-Succinyl-L-2-amino-6-oxopimelate + L-Glutamate -> N-Succinyl-L-2,6-diaminopimelate + 2-Oxoglutarate in the cytosol_0. N Succinyl L 2 6 diaminoheptanedioate 2 oxoglutarate amino transferase (EC 2.6.1.17), encoded by unknown gene.
- H2O + N-Succinyl-L-2,6-diaminopimelate <-> Succinate + LL-2,6-Diaminopimelate in the cytosol_0. N-Succinyl-LL-2,6-diaminoheptanedioate amidohydrolase (EC 3.5.1.18), encoded by ACZ81_RS07465 or ACZ81_RS13310.
- LL-2,6-Diaminopimelate <-> meso-2,6-Diaminopimelate in the cytosol_0. LL-2,6-Diaminoheptanedioate 2-epimerase (EC 5.1.1.7), encoded by ACZ81_RS00840.
- H+ + meso-2,6-Diaminopimelate -> CO2 + L-Lysine in the cytosol_0. meso 2 6 diaminoheptanedioate carboxy lyase L lysine forming (EC 4.1.1.20), encoded by ACZ81_RS00845.
- ATP + UDP-N-acetylmuramoyl-L-alanyl-D-glutamate + meso-2,6-Diaminopimelate -> Phosphate + ADP + H+ + UDP-N-acetylmuramoyl-L-alanyl-D-gamma-glutamyl-meso-2-6-diaminopimelate in the cytosol_0. UDP N acetylmuramoyl L alanyl D glutamate L meso 2 6 diaminoheptanedioate gamma ligase ADP forming (EC 6.3.2.13), encoded by unknown gene.
- ATP + Ala-Ala + UDP-N-acetylmuramoyl-L-alanyl-D-gamma-glutamyl-meso-2-6-diaminopimelate -> ADP + Phosphate + H+ + UDP-N-acetylmuramoyl-L-alanyl-D-glutamyl-6-carboxy-L-lysyl-D-alanyl- D-alanine in the cytosol_0. UDP N acetylmuramoyl L alanyl D glutamyl meso 2 6 diaminoheptanedioate D alanyl D alanine ligaseADP forming (EC 6.3.2.10, 6.3.2.15), encoded by ACZ81_RS14785.
- NADP + tetrahydrodipicolinate <-> NADPH + H+ + Dihydrodipicolinate in the cytosol_0. 2,3,4,5-Tetrahydrodipicolinate:NADP+ oxidoreductase (EC 1.3.1.26), encoded by ACZ81_RS07080.

Subsystem: Lysine biosynthesis